Pathway: Microbial metabolism in diverse environments - Zobellella sp. DQSA1 (part 2 of 2)
KEGG pathway zob01120
Organism: Zobellella sp. DQSA1 (Prokaryotes > Bacteria > other Gammaproteobacteria > Zobellella)
Genes are placed on KEGG's reference pathway by orthology. The organism may not use every step.
Only part of this genome's gene assignments is listed here.

## Further reactions
  10-Formyltetrahydrofolate <=> 5,10-Methenyltetrahydrofolate. 5,10-Methenyltetrahydrofolate + H2O <=> 10-Formyltetrahydrofolate + H+ (R01655, EC 3.5.4.9). Catalysed by methylenetetrahydrofolate dehydrogenase (NADP+) / methenyltetrahydrofolate cyclohydrolase: folD (ACEVBK_12575).
  5,10-Methenyltetrahydrofolate <=> 5,10-Methylenetetrahydrofolate. 5,10-Methylenetetrahydrofolate + NADP+ <=> 5,10-Methenyltetrahydrofolate + NADPH (R01220, EC 1.5.1.5). Catalysed by methylenetetrahydrofolate dehydrogenase (NADP+) / methenyltetrahydrofolate cyclohydrolase: folD.
  5,10-Methylenetetrahydrofolate <=> 5-Methyltetrahydrofolate. 5-Methyltetrahydrofolate + NAD+ <=> 5,10-Methylenetetrahydrofolate + NADH + H+ (R07168, EC 1.5.1.54). Catalysed by methylenetetrahydrofolate reductase (NADH): metF (ACEVBK_18200).
  (2R)-3-Sulfolactate <=> 3-Sulfopyruvate. (2R)-3-Sulfolactate + NAD+ <=> 3-Sulfopyruvate + NADH + H+ (R07136, EC 1.1.1.37). Catalysed by malate dehydrogenase: mdh.
  D-Fructose 6-phosphate <=> D-Fructose 1,6-bisphosphate. ATP + D-Fructose 6-phosphate <=> ADP + D-Fructose 1,6-bisphosphate (R00756, EC 2.7.1.11). Catalysed by 6-phosphofructokinase 1: pfkA (ACEVBK_10835).
  6-Phospho-D-gluconate <=> 2-Dehydro-3-deoxy-6-phospho-D-gluconate. 6-Phospho-D-gluconate <=> 2-Dehydro-3-deoxy-6-phospho-D-gluconate + H2O (R02036, EC 4.2.1.12). Catalysed by phosphogluconate dehydratase: edd (ACEVBK_03570).
  Oxaloacetate <=> Phosphoenolpyruvate. ATP + Oxaloacetate <=> ADP + Phosphoenolpyruvate + CO2 (R00341, EC 4.1.1.49). Catalysed by phosphoenolpyruvate carboxykinase (ATP): pckA (ACEVBK_01290).
  (S)-Malate <=> Pyruvate + CO2. (S)-Malate + NADP+ <=> Pyruvate + CO2 + NADPH + H+ (R00216, EC 1.1.1.40). Catalysed by malate dehydrogenase (oxaloacetate-decarboxylating)(NADP+): ACEVBK_18300.
  Anthranilate <=> Catechol. Anthranilate + Oxygen + NADH + H+ <=> Catechol + Ammonia + CO2 + NAD+ (R00823, EC 1.14.12.1). Catalysed by anthranilate 1,2-dioxygenase (deaminating, decarboxylating) large subunit: antA (ACEVBK_04875); anthranilate 1,2-dioxygenase (deaminating, decarboxylating) small subunit: antB (ACEVBK_04880).
  Anthranilate <=> Catechol. Anthranilate + Oxygen + NADPH + H+ <=> Catechol + Ammonia + CO2 + NADP+ (R00825, EC 1.14.12.1). Catalysed by anthranilate 1,2-dioxygenase (deaminating, decarboxylating) large subunit: antA; anthranilate 1,2-dioxygenase (deaminating, decarboxylating) small subunit: antB.
  (Z)-But-2-ene-1,2,3-tricarboxylate <=> (2S,3R)-3-Hydroxybutane-1,2,3-tricarboxylate. (2S,3R)-3-Hydroxybutane-1,2,3-tricarboxylate <=> (Z)-But-2-ene-1,2,3-tricarboxylate + H2O (R04425, EC 4.2.1.99). Catalysed by aconitate hydratase 2 / 2-methylisocitrate dehydratase: acnB; aconitate hydratase A / 2-methylisocitrate dehydratase: acnA.
  Pyruvate <=> Phosphoenolpyruvate. ATP + Pyruvate <=> ADP + Phosphoenolpyruvate (R00200, EC 2.7.1.40). Catalysed by pyruvate kinase: pyk (ACEVBK_11205).
  Pyruvate <=> Acetyl-CoA. Pyruvate + CoA + NAD+ <=> Acetyl-CoA + CO2 + NADH + H+ (R00209, EC 1.2.1.104). Catalysed by pyruvate dehydrogenase E1 component: aceE (ACEVBK_03440); dihydrolipoyl dehydrogenase: ACEVBK_03845; pyruvate dehydrogenase E2 component (dihydrolipoyllysine-residue acetyltransferase): aceF (ACEVBK_03445).
  Pyruvate <=> Acetyl-CoA. Acetyl-CoA + Formate <=> CoA + Pyruvate (R00212, EC 2.3.1.54). Catalysed by formate C-acetyltransferase: pflB (ACEVBK_14950).
  L-Glutamate <=> L-Glutamine. 2 L-Glutamate + NADP+ <=> L-Glutamine + 2-Oxoglutarate + NADPH + H+ (R00114, EC 1.4.1.13). Catalysed by glutamate synthase (NADPH) large chain: gltB.
  L-Glutamate <=> 2-Oxoglutarate. L-Glutamate + NAD+ + H2O <=> 2-Oxoglutarate + Ammonia + NADH + H+ (R00243, EC 1.4.1.3). Catalysed by glutamate dehydrogenase (NAD(P)+): ACEVBK_09125.
  2-Oxoglutarate <=> Succinyl-CoA. 2-Oxoglutarate + CoA + NAD+ <=> Succinyl-CoA + CO2 + NADH + H+ (R08549, EC 1.2.1.105). Catalysed by 2-oxoglutarate dehydrogenase E1 component: sucA (ACEVBK_07585); dihydrolipoyl dehydrogenase: ACEVBK_03845; 2-oxoglutarate dehydrogenase E2 component (dihydrolipoamide succinyltransferase): odhB (ACEVBK_07590).
  4-Aminobutanoate <=> Succinate semialdehyde. 4-Aminobutanoate + 2-Oxoglutarate <=> Succinate semialdehyde + L-Glutamate (R01648, EC 2.6.1.19). Catalysed by 4-aminobutyrate aminotransferase / (S)-3-amino-2-methylpropionate transaminase / 5-aminovalerate transaminase: gabT.
  L-Glutamate <=> L-Glutamyl-tRNA(Glu). tRNA(Glu) + L-Glutamate + ATP <=> L-Glutamyl-tRNA(Glu) + Diphosphate + AMP (R05578, EC 6.1.1.17). Catalysed by glutamyl-tRNA synthetase: gltX (ACEVBK_15425).
  L-Glutamyl-tRNA(Glu) <=> (S)-4-Amino-5-oxopentanoate. L-Glutamyl-tRNA(Glu) + NADPH + H+ <=> (S)-4-Amino-5-oxopentanoate + tRNA(Glu) + NADP+ (R04109, EC 1.2.1.70). Catalysed by glutamyl-tRNA reductase: hemA (ACEVBK_14290).
  (S)-4-Amino-5-oxopentanoate <=> 5-Aminolevulinate. 5-Aminolevulinate <=> (S)-4-Amino-5-oxopentanoate (R02272, EC 5.4.3.8). Catalysed by glutamate-1-semialdehyde 2,1-aminomutase: hemL (ACEVBK_17810).
  5-Aminolevulinate <=> Porphobilinogen. 2 5-Aminolevulinate <=> Porphobilinogen + 2 H2O (R00036, EC 4.2.1.24). Catalysed by porphobilinogen synthase: hemB (ACEVBK_17065), hemB (ACEVBK_17625).
  Porphobilinogen <=> Hydroxymethylbilane. 4 Porphobilinogen + H2O <=> Hydroxymethylbilane + 4 Ammonia (R00084, EC 2.5.1.61). Catalysed by hydroxymethylbilane synthase: hemC (ACEVBK_19335).
  Uroporphyrinogen III <=> Precorrin 2. 2 S-Adenosyl-L-methionine + Uroporphyrinogen III <=> 2 S-Adenosyl-L-homocysteine + Precorrin 2 (R03194, EC 2.1.1.107). Catalysed by uroporphyrin-III C-methyltransferase / precorrin-2 dehydrogenase / sirohydrochlorin ferrochelatase: cysG (ACEVBK_17915); uroporphyrin-III C-methyltransferase: cobA (ACEVBK_02120).
  Precorrin 2 <=> Sirohydrochlorin. Precorrin 2 + NAD+ <=> Sirohydrochlorin + NADH + H+ (R03947, EC 1.3.1.76). Catalysed by uroporphyrin-III C-methyltransferase / precorrin-2 dehydrogenase / sirohydrochlorin ferrochelatase: cysG.
  L-Serine <=> O-Acetyl-L-serine. L-Serine + Acetyl-CoA <=> O-Acetyl-L-serine + CoA (R00586, EC 2.3.1.30). Catalysed by serine O-acetyltransferase: cysE (ACEVBK_18365).
  Hydrogen sulfide + O-Acetyl-L-serine <=> Acetate + L-Cysteine. O-Acetyl-L-serine + Hydrogen sulfide <=> L-Cysteine + Acetate (R00897, EC 2.5.1.47). Catalysed by cysteine synthase: cysK (ACEVBK_15460).
  L-Serine <=> 5,10-Methylenetetrahydromethanopterin. L-Serine + 5,6,7,8-Tetrahydromethanopterin <=> 5,10-Methylenetetrahydromethanopterin + Glycine + H2O (R09099, EC 2.1.2.1). Catalysed by glycine hydroxymethyltransferase: glyA.
  2-Phospho-D-glycerate <=> 3-Phospho-D-glycerate (R01518, EC 5.4.2.12). Catalysed by 2,3-bisphosphoglycerate-independent phosphoglycerate mutase: gpmM (ACEVBK_00740).
  alpha-D-Glucose 6-phosphate <=> beta-D-Fructose 6-phosphate (R02740, EC 5.3.1.9). Catalysed by glucose-6-phosphate isomerase: pgi.
  4-Maleylacetoacetate <=> 4-Fumarylacetoacetate (R03181, EC 5.2.1.2). Catalysed by maleylacetoacetate isomerase: maiA (ACEVBK_04025).
  Formate <=> CO2. Formate + NAD+ <=> H+ + CO2 + NADH (R00519, EC 1.17.1.9). Catalysed by formate dehydrogenase major subunit: fdhF (ACEVBK_12465); formate dehydrogenase subunit gamma: ACEVBK_12475.
  Formaldehyde <=> Formate. Formaldehyde + NAD+ + H2O <=> Formate + NADH + H+ (R00604, EC 1.2.1.46). Catalysed by glutathione-independent formaldehyde dehydrogenase: fdhA (ACEVBK_12480).
  S-Formylglutathione <=> Formate. S-Formylglutathione + H2O <=> Formate + Glutathione (R00527, EC 3.1.2.12). Catalysed by S-formylglutathione hydrolase: fghA (ACEVBK_04180).
  D-Gluconic acid <=> 6-Phospho-D-gluconate. ATP + D-Gluconic acid <=> ADP + 6-Phospho-D-gluconate (R01737, EC 2.7.1.12). Catalysed by gluconokinase: ACEVBK_03575.
  3-Hydroxypimeloyl-CoA <=> 3-Oxopimeloyl-CoA. 3-Hydroxypimeloyl-CoA + NAD+ <=> 3-Oxopimeloyl-CoA + NADH + H+ (R05305, EC 1.1.1.35). Catalysed by 3-hydroxyacyl-CoA dehydrogenase / enoyl-CoA hydratase / 3-hydroxybutyryl-CoA epimerase: fadJ; 3-hydroxyacyl-CoA dehydrogenase / enoyl-CoA hydratase / 3-hydroxybutyryl-CoA epimerase / enoyl-CoA isomerase: fadB.
  3-Oxopimeloyl-CoA <=> Glutaryl-CoA. 3-Oxopimeloyl-CoA + CoA <=> Glutaryl-CoA + Acetyl-CoA (R05586, EC 2.3.1.16). Catalysed by acetyl-CoA acyltransferase: fadA, fadI.
  5-Hydroxyisourate <=> 5-Hydroxy-2-oxo-4-ureido-2,5-dihydro-1H-imidazole-5-carboxylate. 5-Hydroxyisourate + H2O <=> 5-Hydroxy-2-oxo-4-ureido-2,5-dihydro-1H-imidazole-5-carboxylate (R06601, EC 3.5.2.17). Catalysed by 5-hydroxyisourate hydrolase: uraH (ACEVBK_01905).
  (S)-Allantoin <=> Allantoate. (S)-Allantoin + H2O <=> Allantoate (R02425, EC 3.5.2.5). Catalysed by allantoinase: puuE (ACEVBK_01910).
  Urea <=> HCO3- + Ammonia. Urea + 2 H2O <=> HCO3- + 2 Ammonia (R13420, EC 3.5.1.5). Catalysed by urease subunit alpha: ureC (ACEVBK_07025); urease subunit beta: ACEVBK_07020; urease subunit gamma: ACEVBK_07015.
  3'-Phosphoadenylyl sulfate <=> Adenylyl sulfate. 3'-Phosphoadenylyl sulfate + H2O <=> Adenylyl sulfate + Orthophosphate (R00508, EC 3.1.3.7). Catalysed by 3'(2'), 5'-bisphosphate nucleotidase: cysQ (ACEVBK_01310), cysQ (ACEVBK_09205).
  Thiosulfate <=> Sulfite. Thiosulfate + Cyanide ion <=> Sulfite + Thiocyanate (R01931, EC 2.8.1.1). Catalysed by thiosulfate sulfurtransferase: glpE (ACEVBK_18465).
  D-Glucose 1-phosphate <=> UDP-glucose. UTP + D-Glucose 1-phosphate <=> Diphosphate + UDP-glucose (R00289, EC 2.7.7.9). Catalysed by UTP--glucose-1-phosphate uridylyltransferase: galU (ACEVBK_12850), galU (ACEVBK_14855).
  O-Phospho-L-serine <=> L-Serine. O-Phospho-L-serine + H2O <=> L-Serine + Orthophosphate (R00582, EC 3.1.3.3). Catalysed by phosphoserine phosphatase: serB (ACEVBK_16015).
  Ethanol <=> Acetaldehyde. Ethanol + NAD+ <=> Acetaldehyde + NADH + H+ (R00754, EC 1.1.1.1). Catalysed by acetaldehyde dehydrogenase / alcohol dehydrogenase: adhE.
  D-Fructose 1-phosphate <=> Glycerone phosphate. D-Fructose 1-phosphate <=> Glycerone phosphate + D-Glyceraldehyde (R02568, EC 4.1.2.13). Catalysed by fructose-bisphosphate aldolase, class II: fbaA.
  beta-D-Glucose <=> beta-D-Glucose 6-phosphate. ATP + beta-D-Glucose <=> ADP + beta-D-Glucose 6-phosphate (R01600, EC 2.7.1.2). Catalysed by glucokinase: glk (ACEVBK_09470), glk (ACEVBK_11480).
  alpha-D-Glucose <=> alpha-D-Glucose 6-phosphate. ATP + alpha-D-Glucose <=> ADP + alpha-D-Glucose 6-phosphate (R01786, EC 2.7.1.2). Catalysed by glucokinase: glk.
  D-Glucose 1-phosphate <=> alpha-D-Glucose 6-phosphate (R00959, EC 5.4.2.2). Catalysed by phosphoglucomutase: pgm (ACEVBK_07890).
  Butanal <=> Butanoyl-CoA. Butanal + CoA + NAD+ <=> Butanoyl-CoA + NADH + H+ (R01172, EC 1.2.1.10, 1.2.1.87). Catalysed by acetaldehyde dehydrogenase / alcohol dehydrogenase: adhE; acetaldehyde dehydrogenase: ACEVBK_16275; acetaldehyde/propanal dehydrogenase: ACEVBK_04815.
  Butanoyl-CoA <=> Crotonoyl-CoA. Butanoyl-CoA + NAD+ <=> Crotonoyl-CoA + NADH + H+ (R01171, EC 1.3.1.44). Catalysed by enoyl-[acyl-carrier protein] reductase / trans-2-enoyl-CoA reductase (NAD+): fabV (ACEVBK_13805).
  2,4,6/3,5-Pentahydroxycyclohexanone <=> 3D-3,5/4-Trihydroxycyclohexane-1,2-dione. 2,4,6/3,5-Pentahydroxycyclohexanone <=> 3D-3,5/4-Trihydroxycyclohexane-1,2-dione + H2O (R02782, EC 4.2.1.44). Catalysed by inosose dehydratase: iolE (ACEVBK_13100).
  2-Deoxy-5-keto-D-gluconic acid <=> 2-Deoxy-5-keto-D-gluconic acid 6-phosphate. 2-Deoxy-5-keto-D-gluconic acid + ATP <=> 2-Deoxy-5-keto-D-gluconic acid 6-phosphate + ADP (R05661, EC 2.7.1.92). Catalysed by 5-dehydro-2-deoxygluconokinase: iolC (ACEVBK_13110).
  Benzoyl phosphate <=> Benzoate. Benzoyl phosphate + H2O <=> Benzoate + Orthophosphate (R01421, EC 3.6.1.7). Catalysed by acylphosphatase: yccX (ACEVBK_09440).
  Pyridoxamine <=> Pyridoxal. Pyridoxamine + H2O + Oxygen <=> Pyridoxal + Ammonia + Hydrogen peroxide (R01710, EC 1.4.3.5). Catalysed by pyridoxamine 5'-phosphate oxidase: pdxH (ACEVBK_13725).
  Pyridoxine <=> Pyridoxal. Pyridoxine + Oxygen <=> Pyridoxal + Hydrogen peroxide (R01711, EC 1.4.3.5). Catalysed by pyridoxamine 5'-phosphate oxidase: pdxH.
  L-Homoserine <=> O-Phospho-L-homoserine. ATP + L-Homoserine <=> ADP + O-Phospho-L-homoserine (R01771, EC 2.7.1.39). Catalysed by homoserine kinase: thrB (ACEVBK_13530).
  O-Phospho-L-homoserine <=> L-Threonine. O-Phospho-L-homoserine + H2O <=> L-Threonine + Orthophosphate (R01466, EC 4.2.3.1). Catalysed by threonine synthase: thrC (ACEVBK_13525).
  L-Homoserine <=> L-Aspartate 4-semialdehyde. L-Homoserine + NAD+ <=> L-Aspartate 4-semialdehyde + NADH + H+ (R01773, EC 1.1.1.3). Catalysed by bifunctional aspartokinase / homoserine dehydrogenase 1: thrA.
  L-Homoserine <=> L-Aspartate 4-semialdehyde. L-Homoserine + NADP+ <=> L-Aspartate 4-semialdehyde + NADPH + H+ (R01775, EC 1.1.1.3). Catalysed by bifunctional aspartokinase / homoserine dehydrogenase 1: thrA.
  L-Homoserine <=> O-Succinyl-L-homoserine. Succinyl-CoA + L-Homoserine <=> CoA + O-Succinyl-L-homoserine (R01777, EC 2.3.1.46). Catalysed by homoserine O-succinyltransferase/O-acetyltransferase: metA (ACEVBK_02750).
  N-Succinyl-LL-2,6-diaminoheptanedioate <=> LL-2,6-Diaminoheptanedioate. N-Succinyl-LL-2,6-diaminoheptanedioate + H2O <=> Succinate + LL-2,6-Diaminoheptanedioate (R02734, EC 3.5.1.18). Catalysed by succinyl-diaminopimelate desuccinylase: dapE (ACEVBK_06635).
  LL-2,6-Diaminoheptanedioate <=> meso-2,6-Diaminoheptanedioate (R02735, EC 5.1.1.7). Catalysed by diaminopimelate epimerase: dapF (ACEVBK_19310).
  meso-2,6-Diaminoheptanedioate <=> L-Lysine. meso-2,6-Diaminoheptanedioate <=> L-Lysine + CO2 (R00451, EC 4.1.1.20). Catalysed by diaminopimelate decarboxylase: lysA (ACEVBK_19315).
  7-Methyl-3-oxo-6-octenoyl-CoA <=> 5-Methylhex-4-enoyl-CoA + Acetyl-CoA. 7-Methyl-3-oxo-6-octenoyl-CoA + CoA <=> 5-Methylhex-4-enoyl-CoA + Acetyl-CoA (R08091, EC 2.3.1.16). Catalysed by acetyl-CoA acyltransferase: fadA, fadI.
  (2E)-5-Methylhexa-2,4-dienoyl-CoA <=> 3-Hydroxy-5-methylhex-4-enoyl-CoA. (2E)-5-Methylhexa-2,4-dienoyl-CoA + H2O <=> 3-Hydroxy-5-methylhex-4-enoyl-CoA (R08093, EC 4.2.1.17). Catalysed by 3-hydroxyacyl-CoA dehydrogenase / enoyl-CoA hydratase / 3-hydroxybutyryl-CoA epimerase: fadJ; 3-hydroxyacyl-CoA dehydrogenase / enoyl-CoA hydratase / 3-hydroxybutyryl-CoA epimerase / enoyl-CoA isomerase: fadB.
  3-Hydroxy-5-methylhex-4-enoyl-CoA <=> 5-Methyl-3-oxo-4-hexenoyl-CoA. 3-Hydroxy-5-methylhex-4-enoyl-CoA + NAD+ <=> 5-Methyl-3-oxo-4-hexenoyl-CoA + NADH + H+ (R08094, EC 1.1.1.35). Catalysed by 3-hydroxyacyl-CoA dehydrogenase / enoyl-CoA hydratase / 3-hydroxybutyryl-CoA epimerase: fadJ; 3-hydroxyacyl-CoA dehydrogenase / enoyl-CoA hydratase / 3-hydroxybutyryl-CoA epimerase / enoyl-CoA isomerase: fadB.
  5-Methyl-3-oxo-4-hexenoyl-CoA <=> 3-Methylcrotonyl-CoA. 5-Methyl-3-oxo-4-hexenoyl-CoA + CoA <=> 3-Methylcrotonyl-CoA + Acetyl-CoA (R08095, EC 2.3.1.16). Catalysed by acetyl-CoA acyltransferase: fadA, fadI.
  O-Phospho-L-serine <=> 3-Phosphonooxypyruvate. O-Phospho-L-serine + 2-Oxoglutarate <=> 3-Phosphonooxypyruvate + L-Glutamate (R04173, EC 2.6.1.52). Catalysed by phosphoserine aminotransferase: serC (ACEVBK_07765).
  2,3,4,5-Tetrahydrodipicolinate <=> (2S,4S)-4-Hydroxy-2,3,4,5-tetrahydrodipicolinate. 2,3,4,5-Tetrahydrodipicolinate + NAD+ + H2O <=> (2S,4S)-4-Hydroxy-2,3,4,5-tetrahydrodipicolinate + NADH + H+ (R04198, EC 1.17.1.8). Catalysed by 4-hydroxy-tetrahydrodipicolinate reductase: dapB (ACEVBK_06520).
  2,3,4,5-Tetrahydrodipicolinate <=> (2S,4S)-4-Hydroxy-2,3,4,5-tetrahydrodipicolinate. 2,3,4,5-Tetrahydrodipicolinate + NADP+ + H2O <=> (2S,4S)-4-Hydroxy-2,3,4,5-tetrahydrodipicolinate + NADPH + H+ (R04199, EC 1.17.1.8). Catalysed by 4-hydroxy-tetrahydrodipicolinate reductase: dapB.
  2,3,4,5-Tetrahydrodipicolinate <=> N-Succinyl-2-L-amino-6-oxoheptanedioate. Succinyl-CoA + 2,3,4,5-Tetrahydrodipicolinate + H2O <=> CoA + N-Succinyl-2-L-amino-6-oxoheptanedioate (R04365, EC 2.3.1.117). Catalysed by 2,3,4,5-tetrahydropyridine-2,6-dicarboxylate N-succinyltransferase: dapD (ACEVBK_06095).
  trans-3-Chloro-2-propene-1-ol <=> trans-3-Chloroallyl aldehyde. trans-3-Chloro-2-propene-1-ol + NAD+ <=> trans-3-Chloroallyl aldehyde + NADH + H+ (R05233, EC 1.1.1.1). Catalysed by acetaldehyde dehydrogenase / alcohol dehydrogenase: adhE.
  cis-3-Chloro-2-propene-1-ol <=> cis-3-Chloroallyl aldehyde. cis-3-Chloro-2-propene-1-ol + NAD+ <=> cis-3-Chloroallyl aldehyde + NADH + H+ (R05234, EC 1.1.1.1). Catalysed by acetaldehyde dehydrogenase / alcohol dehydrogenase: adhE.
  Benzoylacetyl-CoA <=> Benzoyl-CoA. Benzoylacetyl-CoA + CoA <=> Benzoyl-CoA + Acetyl-CoA (R05506, EC 2.3.1.16). Catalysed by acetyl-CoA acyltransferase: fadA, fadI.
  3-(2,3-Dihydroxyphenyl)propanoate <=> 2-Hydroxy-6-oxonona-2,4-diene-1,9-dioate. 3-(2,3-Dihydroxyphenyl)propanoate + Oxygen <=> 2-Hydroxy-6-oxonona-2,4-diene-1,9-dioate (R04376, EC 1.13.11.16). Catalysed by 2,3-dihydroxyphenylpropionate 1,2-dioxygenase: mhpB.
  Phenylpropanoate <=> cis-3-(Carboxy-ethyl)-3,5-cyclo-hexadiene-1,2-diol. Phenylpropanoate + Oxygen + NADH + H+ <=> cis-3-(Carboxy-ethyl)-3,5-cyclo-hexadiene-1,2-diol + NAD+ (R06782, EC 1.14.12.19). Catalysed by 3-phenylpropionate/trans-cinnamate dioxygenase ferredoxin reductase component: ACEVBK_05080; 3-phenylpropionate/trans-cinnamate dioxygenase subunit alpha: hcaE; 3-phenylpropionate/trans-cinnamate dioxygenase subunit beta: hcaF; 3-phenylpropionate/trans-cinnamate dioxygenase ferredoxin component: hcaC.
  cis-3-(Carboxy-ethyl)-3,5-cyclo-hexadiene-1,2-diol <=> 3-(2,3-Dihydroxyphenyl)propanoate. cis-3-(Carboxy-ethyl)-3,5-cyclo-hexadiene-1,2-diol + NAD+ <=> 3-(2,3-Dihydroxyphenyl)propanoate + NADH + H+ (R06784, EC 1.3.1.87). Catalysed by 2,3-dihydroxy-2,3-dihydrophenylpropionate dehydrogenase: hcaB.
  1-Hydroxymethylnaphthalene <=> 1-Naphthaldehyde. 1-Hydroxymethylnaphthalene + NAD+ <=> 1-Naphthaldehyde + NADH + H+ (R06917, EC 1.1.1.1). Catalysed by acetaldehyde dehydrogenase / alcohol dehydrogenase: adhE.
  (2-Naphthyl)methanol <=> 2-Naphthaldehyde. (2-Naphthyl)methanol + NAD+ <=> 2-Naphthaldehyde + NADH + H+ (R06927, EC 1.1.1.1). Catalysed by acetaldehyde dehydrogenase / alcohol dehydrogenase: adhE.
  3,24-Dioxocholest-4-en-26-oyl-CoA <=> 3-Oxochol-4-en-24-oyl-CoA. 3,24-Dioxocholest-4-en-26-oyl-CoA + CoA <=> 3-Oxochol-4-en-24-oyl-CoA + Propanoyl-CoA (R13467, EC 2.3.1.16). Catalysed by acetyl-CoA acyltransferase: fadA, fadI.
  3,22-Dioxochol-4-en-24-oyl-CoA <=> 3-Oxopregnene-20-carboxyl-CoA. 3,22-Dioxochol-4-en-24-oyl-CoA + CoA <=> 3-Oxopregnene-20-carboxyl-CoA + Acetyl-CoA (R13471, EC 2.3.1.16). Catalysed by acetyl-CoA acyltransferase: fadA, fadI.
  3-[(3aS,4S,5R,7aS)-5-Hydroxy-7a-methyl-1-oxooctahydro-1H-inden-4-yl]-3-oxopropanoyl-CoA <=> (3aS,4S,5R,7aS)-5-Hydroxy-7a-methyl-1-oxooctahydro-1H-indene-4-carboxyl-CoA + Acetyl-CoA. 3-[(3aS,4S,5R,7aS)-5-Hydroxy-7a-methyl-1-oxooctahydro-1H-inden-4-yl]-3-oxopropanoyl-CoA + CoA <=> (3aS,4S,5R,7aS)-5-Hydroxy-7a-methyl-1-oxooctahydro-1H-indene-4-carboxyl-CoA + Acetyl-CoA (R13479, EC 2.3.1.16). Catalysed by acetyl-CoA acyltransferase: fadA, fadI.
  9-Carboxy-6-methyl-3,7-dioxononanoyl-CoA <=> 7-Carboxy-4-methyl-5-oxoheptanoyl-CoA. 9-Carboxy-6-methyl-3,7-dioxononanoyl-CoA + CoA <=> 7-Carboxy-4-methyl-5-oxoheptanoyl-CoA + Acetyl-CoA (R13483, EC 2.3.1.16). Catalysed by acetyl-CoA acyltransferase: fadA, fadI.

## Other genes on the map
  prpB (ACEVBK_06970): methylisocitrate lyase [K03417; EC 4.1.3.30]
  fdx (ACEVBK_13925): ferredoxin, 2Fe-2S [K04755]

## Modules complete in this genome
  Ectoine biosynthesis, aspartate => ectoine (M00033)
  Pentose phosphate pathway, non-oxidative phase, fructose-6P => ribose-5P (M00007)
  Assimilatory sulfate reduction, sulfate => H2S (M00176)
  Trans-cinnamate degradation, trans-cinnamate => acetyl-CoA (M00545)
  Dissimilatory nitrate reduction, nitrate => ammonia (M00530)
  Phosphate acetyltransferase-acetate kinase pathway, acetyl-CoA => acetate (M00579)
  CAM (Crassulacean acid metabolism), dark (M00168)
  Methylcitrate cycle (M00982)
